One subsystem of 380_genome (pavan-kumar-s/community_modelling), a genome-scale metabolic model of an organism or community that the file does not name: 10 reactions and 8 genes.

1. ATP:alpha-D-glucose-1-phosphate adenylyltransferase, EC 2.7.7.27
   ATP + Glucose-1-phosphate ⇌ PPi + ADPglucose  (cytosol)
   Genes: NODE_1_849709_850806 or NODE_6_120263_121453 or NODE_6_121543_122637

2. glycogen synthase (ADPGlc), EC 2.4.1.21
   ADPglucose + glycogen(n-1) → ADP + Glycogen  (cytosol)
   Genes: NODE_7_327842_329269

3. 1,4-alpha-glucan branching enzyme, EC 2.4.1.18
   Amylose ⇌ Glycogen  (cytosol)
   Genes: NODE_2_487696_489468

4. alpha-D-Glucose 1-phosphate 1,6-phosphomutase, EC 5.4.2.2, 2.7.5.1
   Glucose-1-phosphate ⇌ D-glucose-6-phosphate  (cytosol)
   Genes: NODE_2_27381_25840

5. D-Ribose 1,5-phosphomutase, EC 5.4.2.7, 2.7.5.6
   Ribose 1-phosphate ⇌ ribose-5-phosphate  (cytosol)
   Genes: NODE_11_115153_116265 or NODE_16_57717_56539 or NODE_2_27381_25840

6. alpha-D-Hexose 1-phosphate 1,6-phosphomutase, EC 5.4.2.2, 2.7.5.1
   alpha-D-Hexose 1-phosphate ⇌ alpha-D-Hexose 6-phosphate  (cytosol)
   Genes: NODE_2_27381_25840

7. 1,4-alpha-glucan branching enzyme (glycogen -> bglycogen), EC 2.4.1.18
   branching glycogen → Glycogen  (cytosol)
   Genes: NODE_2_487696_489468

8. alpha-D-glucose 1,6-phosphomutase, EC 5.4.2.2, 2.7.5.1
   Glucose-1-phosphate ⇌ beta-D-Glucose 6-phosphate  (cytosol)
   Genes: NODE_2_27381_25840

9. D-Ribose 1,5-phosphomutase, EC 5.4.2.7, 2.7.5.6
   Ribose 1-phosphate ⇌ alpha-D-Ribose 5-phosphate  (cytosol)
   Genes: NODE_11_115153_116265 or NODE_16_57717_56539 or NODE_2_27381_25840

10. rxn90051_c0, EC 2.4.1.21
   H2O + 4 ATP + 4 Glucose-1-phosphate → 4 PPi + 4 ADP + glycogen(n-1)  (cytosol)
   Genes: NODE_7_327842_329269

Genes: NODE_1_849709_850806, NODE_6_120263_121453, NODE_6_121543_122637, NODE_2_27381_25840, NODE_11_115153_116265, NODE_16_57717_56539, NODE_2_487696_489468, NODE_7_327842_329269

Subsystem: glycogen biosynthesis I (from ADP-D-Glucose)